Lactobacillus plantarum strain S2T10D (Tjmoutinho/Lactobacillus): Nicotinate and nicotinamide metabolism
Organism: Lactiplantibacillus plantarum
8 reactions and 9 genes.
The model file names no subsystems; reactions are grouped by the subsystem or pathway that their identifiers have in BiGG, VMH, KEGG or MetaCyc, so a group may be only a fragment of its pathway.

reaction | equation | compartment | EC | gene rule | PMID
Nicotinamide amidohydrolase | H2O + Nicotinamide → NH3 + Niacin | cytosol | 3.5.1.19, 3.5.1.4 | 1590_._478_._peg_._1753 | -
Nicotinate D-ribonucleotide:diphosphate phosphoribosyltransferase | PPi + Nicotinate ribonucleotide ⇌ PRPP + Niacin | cytosol | 2.4.2.11 | 1590_._478_._peg_._2048 or 1590_._478_._peg_._525 | -
Nicotinate-nucleotide:pyrophosphate phosphoribosyltransferase (carboxylating) | H+ + PRPP + Quinolinate → CO2 + PPi + Nicotinate ribonucleotide | cytosol | 2.4.2.19 | 1590_._478_._peg_._1208 | -
ATP:nicotinamide-nucleotide adenylyltransferase | ATP + Nicotinate ribonucleotide ⇌ PPi + Deamido-NAD | cytosol | 2.7.7.1, 2.7.7.18 | 1590_._478_._peg_._946 or 1590_._478_._peg_._946 | -
deamido-NAD+:ammonia ligase (AMP-forming) | ATP + NH3 + Deamido-NAD → NAD + PPi + AMP + 2 H+ | cytosol | 6.3.1.5, 6.3.5.1 | 1590_._478_._peg_._526 | -
ATP:N-ribosylnicotinamide 5'-phosphotransferase | ATP + N-Ribosylnicotinamide ⇌ ADP + H+ + Nicotinamide ribonucleotide | cytosol | 2.7.1.22 | 1590_._478_._peg_._2510 or 1590_._478_._peg_._3041 | -
ATP:nicotinamide-nucleotide adenylyltransferase | ATP + Nicotinamide ribonucleotide ⇌ NAD + PPi | cytosol | 2.7.7.1, 2.7.7.18 | 1590_._478_._peg_._946 | -
ATP:NAD+ 2'-phosphotransferase | ATP + NAD ⇌ NADP + ADP + H+ | cytosol | 2.7.1.23 | 1590_._478_._peg_._1509 | -

Genes: 1590_._478_._peg_._1208, 1590_._478_._peg_._1753, 1590_._478_._peg_._946, 1590_._478_._peg_._2048, 1590_._478_._peg_._525, 1590_._478_._peg_._2510, 1590_._478_._peg_._3041, 1590_._478_._peg_._1509, 1590_._478_._peg_._526